Organism: Saccharomyces cerevisiae
Category: Metabolic

Summary:
The biosynthesis of cardiolipin (CL) begins in the endoplasmic reticulum. Glycerone phosphate interacts with an NADPH resulting in the release of NADP and glycerol 3-phosphate. Glycerol 3-phosphate reacts with glycerol-3-phosphate O-acyltransferase resulting in the release of 1-acyl-sn-glycerol 3-phosphate (lysophosphatidic acid or LysoPA). The resulting compound reacts with an acyl-CoA via lysophosphatidate acyltransferase, resulting in the release of a phosphatidic acid (PA or 1,2-diacyl-sn-glycerol 3-phosphate). Phosphatidic acid is transported to the mitochondrial outer membrane. Once in, it gets transported into the mitochondrial inner membrane. The phosphatidic acid reacts with cytidine triphosphate through a phosphatidate cytidyltransferase resulting in the release of a CDP-diacylglycerol (CDP-DG). The resulting compound reacts with a glycerol 3-phosphate through a CDP-diacylglycerol-glycerol-3-phosphate 3-phosphatidyltransferase resulting in the release of cytidine monophosphate and phosphatidylglycerophosphate (PGP). PGP reacts with phosphatidylglycerophosphatase GEP4 resulting in the release of phosphatidylglycerol (PG). PG reacts with a CDP-DG through a cardiolipin synthase resulting in the release of CL and cytidine monophosphate. Cardiolipin remodelling begins with the removal of an acyl chain to form 1-monolysocardiolipin (1-MLCL) via the lipase Cld1p. This is followed by the enzyme Taz1p transferring an acyl chain from a phospholipid (e.g. phosphatidylcholine) to reform cardiolipin.

Proteins:
Glycerol-3-phosphate O-acyltransferase 2 (GPT2, P36148); Glycerol-3-phosphate O-acyltransferase 1 (SCT1, P32784); acyl-CoA:lyso-phospholipid acyltransferase (ALE1, Q08548); Probable 1-acyl-sn-glycerol-3-phosphate acyltransferase (SLC1, P33333); Lipase 4 (TGL4, P36165); Lysophosphatidic acid:oleoyl-CoA acyltransferase 1 (LOA1, Q06508); Lipase 5 (TGL5, Q12043); CDP-diacylglycerol--glycerol-3-phosphate 3-phosphatidyltransferase (PGS1, P25578); Phosphatidate cytidylyltransferase, mitochondrial (TAM41, P53230); Phosphatidylglycerophosphatase GEP4, mitochondrial (GEP4, P38812); Protein UPS1, mitochondrial (UPS1, Q05776); Mitochondrial distribution and morphology protein 34 (MDM34, P53083); Phosphatidate cytidylyltransferase (CDS1, P38221); Mitochondrial distribution and morphology protein 35 (MDM35, O60200); Maintenance of mitochondrial morphology protein 1 (MMM1, P41800); Mitochondrial distribution and morphology protein 10 (MDM10, P18409); Mitochondrial distribution and morphology protein 12 (MDM12, Q92328); Cardiolipin synthase (CMP-forming) (CRD1, Q07560); lipase Cldp1 (CENPK1137D_3078, N1P9W4); transacylase Taz1p (CENPK1137D_1833, N1NWI7)

Metabolites:
(2E)-Hexadecenoyl-CoA; 1-MLCL(0:0/14:0/14:0/14:1(9Z)); 1-palmitoylglycerol 3-phosphate; 2-MLCL(14:0/14:0/14:1(9Z)/0:0); CDP-DG(14:0/14:0); CDP-DG(14:1(9Z)/20:1(11Z)); CL(14:0/14:0/14:1(9Z)/20:1(11Z)); Coenzyme A; Cytidine monophosphate; Cytidine triphosphate; Glycerol 3-phosphate; Glycerone phosphate; Hydrogen Ion; NADP; NADPH; PA(14:0/14:0); PG(14:0/14:0); PGP(14:0/14:0); Palmityl-CoA; Phosphate; Pyrophosphate; Water

Reactions:
1. Hydrogen Ion + Glycerone phosphate + NADPH => NADP + Glycerol 3-phosphate
2. (2E)-Hexadecenoyl-CoA + Glycerol 3-phosphate => Coenzyme A + 1-palmitoylglycerol 3-phosphate; enzyme: Glycerol-3-phosphate O-acyltransferase (GPT2, SCT1)
3. Palmityl-CoA + 1-palmitoylglycerol 3-phosphate => Coenzyme A + PA(14:0/14:0); enzyme: oleoyl-CoA: lysophosphatidate acyltransferase (LOA1, ALE1, TGL4, SLC1, TGL5)
4. Transport: PA(14:0/14:0) [Mitochondrial Outer Membrane] => PA(14:0/14:0) [Inner Membrane]; transporter: Ups1/Mdm35p heterodimer (UPS1, MDM35)
5. Transport: PA(14:0/14:0) [Endoplasmic Reticulum] => PA(14:0/14:0) [Mitochondrial Outer Membrane]; transporter: ERMES COMPLEX (MMM1, MDM12, MDM10, MDM34)
6. PA(14:0/14:0) + Cytidine triphosphate + Hydrogen Ion => CDP-DG(14:0/14:0) + Pyrophosphate; enzyme: Phosphatidate cytidylyltransferase (CDS1, TAM41); EC 2.7.7.41
7. CDP-DG(14:0/14:0) + Glycerol 3-phosphate => Cytidine monophosphate + Hydrogen Ion + PGP(14:0/14:0); enzyme: CDP-diacylglycerol--glycerol-3-phosphate 3-phosphatidyltransferase (PGS1); EC 2.7.8.5
8. Water + PGP(14:0/14:0) => PG(14:0/14:0) + Phosphate; enzyme: Phosphatidylglycerophosphatase GEP4, mitochondrial (GEP4); EC 3.1.3.27
9. CDP-DG(14:1(9Z)/20:1(11Z)) + PG(14:0/14:0) => Cytidine monophosphate + Hydrogen Ion + CL(14:0/14:0/14:1(9Z)/20:1(11Z)); enzyme: Cardiolipin synthase (CMP-forming) (CRD1); EC 2.7.8.41
10. CL(14:0/14:0/14:1(9Z)/20:1(11Z)) => CL(14:0/14:0/14:1(9Z)/20:1(11Z)) (the change is not specified)
11. CL(14:0/14:0/14:1(9Z)/20:1(11Z)) => 1-MLCL(0:0/14:0/14:0/14:1(9Z)); enzyme: lipase Cldp1 (CENPK1137D_3078)
12. 1-MLCL(0:0/14:0/14:0/14:1(9Z)) => 2-MLCL(14:0/14:0/14:1(9Z)/0:0)
13. 2-MLCL(14:0/14:0/14:1(9Z)/0:0) => 2-MLCL(14:0/14:0/14:1(9Z)/0:0) (the change is not specified)
14. 2-MLCL(14:0/14:0/14:1(9Z)/0:0) => CL(14:0/14:0/14:1(9Z)/20:1(11Z)); enzyme: transacylase Taz1p (CENPK1137D_1833)

Pathway: Cardiolipin Biosynthesis CL(14:0/14:0/14:1(9Z)/20:1(11Z)) (SMP0007254, PW008112)